AGORA2 Escherichia coli KTE170: Methionine and cysteine metabolism
Organism: Escherichia coli KTE170
30 reactions and 41 genes.

reaction | equation | compartment | EC | gene rule | PMID
homoserine O-succinyltransferase | L-homoserine + Succinyl-CoA → CoA + O-Succinyl-L-homoserine | cytosol | 2.3.1.46 | 1182737.3.121.peg | -
O-succinylhomoserine lyase reversible | L-cysteine + O-Succinyl-L-homoserine ⇌ L-cystathionine + H+ + Succinate | cytosol | 4.2.99.9 | WP_001309892.1 or A31O_RS00925 | -
cystathionine b-lyase | L-cystathionine + H2O → L-homocysteine + Ammonium + Pyruvate | cytosol | 4.4.1.8 | 1182737.3.4061_18.peg | -
Adenosylhomocysteinase | S-Adenosyl-L-homocysteine + H2O ⇌ Adenosine + L-homocysteine | cytosol | 3.3.1.1 | WP_001007148.1 | -
Cystathionine Beta-Synthase | L-homocysteine + L-serine → L-cystathionine + H2O | cytosol | 4.2.1.22 | 1182737.3.3368_5.peg or 1182737.3.3374_5.peg | -
Methionine Synthase | 5-Methyltetrahydrofolate + L-homocysteine → H+ + L-methionine + 5,6,7,8-Tetrahydrofolate | cytosol | 2.1.1.13 | 1182737.3.127.peg | -
Methionine Adenosyltransferase | ATP + H2O + L-methionine → S-Adenosyl-L-methionine + phosphate + Diphosphate | cytosol | 2.5.1.6 | A31O_RS06195 | -
Methyltransferase | 5 Methyltetrahydropteroyltri L glutamate + S-Adenosyl-L-homocysteine + H+ ⇌ S-Adenosyl-L-methionine + Tetrahydropteroyltri L glutamate | cytosol | 2.1.1.- | WP_000153949.1 or A31O_RS01480 | -
S-adenosyl-L-methionine:(S)-coclaurine-N-methyltransferase | S-Adenosyl-L-methionine + (S)-Coclaurine ⇌ S-Adenosyl-L-homocysteine + H+ + (S)-N-Methylcoclaurine | cytosol | - | A31O_RS13970 or WP_001286583.1 | -
S-adenosylhomocysteine nucleosidase reversible | S-Adenosyl-L-homocysteine + H2O ⇌ Adenine + S-Ribosyl-L-homocysteine | cytosol | 3.2.2.9 | A31O_RS21245 and A31O_RS21245 | -
S-ribosylhomocysteine cleavage enzyme | S-Ribosyl-L-homocysteine → 4,5-dihydroxy-2,3-pentanedione + L-homocysteine | cytosol | 4.4.1.21 | A31O_RS07540 or WP_001130211.1 | -
5 methyltetrahydropteroyltriglutamate homocysteine S methyltransferase | 5 Methyltetrahydropteroyltri L glutamate + L-homocysteine → L-methionine + Tetrahydropteroyltri L glutamate | cytosol | 2.1.1.14 | 1182737.3.4928_18.peg | -
methionine g lyase | H2O + L-methionine → 2-Oxobutanoate + Methanethiol + Ammonium | cytosol | 4.4.1.11 | A31O_RS11610 | -
O-succinylhomoserine lyase (elimination), reversible | H2O + O-Succinyl-L-homoserine ⇌ 2-Oxobutanoate + H+ + Ammonium + Succinate | cytosol | 4.2.99.9 | WP_001309892.1 or A31O_RS00925 | -
L-methionine methanethiol-lyase | L-methionine ⇌ 2-Aminobut-2-enoate + Methanethiol | cytosol | - | A31O_RS11610 | -
L-methionine-S-oxide reductase, reversible | L-Methionine Sulfoxide + Reduced thioredoxin ⇌ H2O + L-methionine + Oxidized thioredoxin | cytosol | 1.8.4.13, 1.8.4.14 | A31O_RS23125 | -
cysteine synthase (Thiosulfate) | O-Acetyl-L-serine + Reduced thioredoxin + thiosulfate(2-) ⇌ Acetate + L-cysteine + H+ + Sulfite + Oxidized thioredoxin | cytosol | 2.5.1.47 | A31O_RS08845 | -
Cysteine Desulfhydrase | L-cysteine + H2O → Hydrogen sulfide + Ammonium + Pyruvate | cytosol | 4.4.1.1 | A31O_RS05690 or WP_016235794.1 | -
cysteine synthase | O-Acetyl-L-serine + Hydrogen sulfide → Acetate + L-cysteine + H+ | cytosol | 2.5.1.47 | 1182737.3.3368_5.peg or 1182737.3.3374_5.peg | -
Cysteine Transaminase | 2-Oxoglutarate + L-cysteine ⇌ L-glutamate + 3-mercaptopyruvate | cytosol | 2.6.1.1, 2.6.1.3 | WP_000612044.1 | -
2-keto-4-methylthiobutyrate transamination | 2-keto-4-methylthiobutyrate + L-glutamate → 2-Oxoglutarate + L-methionine | cytosol | 2.6.1.5, 2.6.1.57 | A31O_RS18700 | -
3-Mercaptopyruvate:Cyanide Sulfurtransferase | 3-mercaptopyruvate + Sulfite → Pyruvate + thiosulfate(2-) | cytosol | 2.8.1.2 | WP_000951213.1 or A31O_RS17880 | -
3-sulfolactate bisulfite-lyase | 3-Sulfolactate ⇌ H+ + Pyruvate + Sulfite | cytosol | - | A31O_RS13225 or WP_001237796.1 | -
3-Mercaptolactate:NAD+ Oxidoreductase | 3-Mercaptolactate + NAD+ ⇌ H+ + 3-mercaptopyruvate + NADH | cytosol | 1.1.1.27 | A31O_RS02635 | -
3-Mercaptopyruvate Sulfurtransferase | hydrogen cyanide + 3-mercaptopyruvate → H+ + Pyruvate + thiocyanate | cytosol | 2.8.1.2 | A31O_RS17880 or WP_000951213.1 | -
O-Acetyl-L-homoserine succinate-lyase (adding cysteine) | O-Acetyl-L-homoserine + L-cysteine → Acetate + L-cystathionine + H+ | cytosol | 2.5.1.48 | 1182737.3.5049.peg | -
S-adenosyl-L-methionine:S-adenosyl-L-methionine 3-amino-3-carboxypropyltransferase | 3 S-Adenosyl-L-methionine ⇌ 3 5-Methylthioadenosine + 4 H+ + Nicotianamine | cytosol | - | A31O_RS08845 | -
RE3009C | Phosphoadenosine phosphosulfate + Reduced thioredoxin → 2 H+ + adenosine 3,5-bismonophosphate(4-) + Sulfite + Oxidized thioredoxin | cytosol | - | (unknown gene and (A31O_RS28550 or A31O_RS07165)) or (WP_000213028.1 or WP_000534641.1 or WP_000526517.1) | -
Serine acetyltransferase (EC 2.3.1.30) | Acetyl-CoA + L-serine → O-Acetyl-L-serine + CoA | cytosol | 2.3.1.30 | 1182737.3.4700_1.peg or 1182737.3.989_4.peg | -
L-Serine Ammonia-Lyase Ec:4.3.1.17 | L-serine → Ammonium + Pyruvate | cytosol | 4.3.1.17 | WP_000622115.1 or ((A31O_RS05170 or A31O_RS12415 or A31O_RS06990) and (A31O_RS05170 or A31O_RS06990 or A31O_RS12415)) | -